purine deoxyribonucleosides degradation I in an organism or community that the file does not name
Subsystem of Generated by homology with MetaCyc database (JunGeng/Microbiota-D3), a genome-scale metabolic model of an organism or community that the file does not name. It holds 4 reactions and 2 genes.

1. deoxyguanosine phosphorylase, EC 2.4.2.1
   2'-deoxyguanosine + phosphate <=> 2-deoxy-alpha-D-ribose 1-phosphate + guanine  (system)
   Genes: WP_012739200.1

2. deoxyinosine phosphorylase, EC 2.4.2.1
   2'-deoxyinosine + phosphate <=> 2-deoxy-alpha-D-ribose 1-phosphate + hypoxanthine  (system)
   Genes: WP_012739200.1

3. deoxyadenosine phosphorylase, EC 2.4.2.1
   2'-deoxyadenosine + phosphate <=> adenine + 2-deoxy-alpha-D-ribose 1-phosphate  (system)
   Genes: WP_012739200.1

4. deoxyadenosine deaminase, EC 3.5.4.4
   2'-deoxyadenosine + H+ + H2O => ammonium + 2'-deoxyinosine  (system)
   Genes: WP_049777993.1